BH (cumbof/muODE): 4-amino-2-methyl-5-diphosphomethylpyrimidine biosynthesis
Organism: an organism or community that the file does not name
3 reactions and 2 genes.

1. 4-amino-2-methyl-5-phosphomethylpyrimidine synthetase, EC 4.1.99.17
   H2O + NAD + AIR -> 4 H+ + NADH + 2 Formate + 4-Amino-5-phosphomethyl-2-methylpyrimidine  (cytosol)
   Genes: CP136423_1_1093

2. ATP:4-amino-2-methyl-5-phosphomethylpyrimidine phosphotransferase, EC 2.7.4.7
   H+ + ATP + 4-Amino-5-phosphomethyl-2-methylpyrimidine <-> ADP + 4-Amino-2-methyl-5-diphosphomethylpyrimidine  (cytosol)
   Genes: CP136423_1_1397

3. thiC (gene name), EC 4.1.99.17
   S-Adenosyl-L-methionine + AIR -> 2 H+ + Formate + L-Methionine + 4-Amino-5-phosphomethyl-2-methylpyrimidine + CO + 5'-Deoxyadenosine  (cytosol)
   Genes: CP136423_1_1093